One subsystem of SRR9222398.asm1 (Gibbons-Lab/2021_microbiome_course_data), a genome-scale metabolic model of an organism or community that the file does not name: 10 reactions and 12 genes.
The model file names no subsystems; reactions are grouped by the subsystem or pathway that their identifiers have in BiGG, VMH, KEGG or MetaCyc, so a group may be only a fragment of its pathway.

1. Glycolaldehyde dehydrogenase, EC 1.2.1.21
   Glycolaldehyde + H2O + NAD+ -> Glycolate + 2 H+ + NADH  (cytosol)
   Genes: k141_112_28 or k141_19_5

2. 5 formethyltetrahydrofolate cyclo ligase, EC 6.3.3.2
   5-Formyltetrahydrofolate + ATP -> ADP + 5,10-Methenyltetrahydrofolate + Phosphate  (cytosol)
   Genes: k141_9_38

3. Methenyltetrahydrofolate cyclohydrolase, EC 1.5.1.15, 3.5.4.9
   H2O + 5,10-Methenyltetrahydrofolate <-> 10-Formyltetrahydrofolate + H+  (cytosol)
   Genes: k141_25_5 or k141_68_7

4. Formyltetrahydrofolate deformylase, EC 3.5.1.10
   10-Formyltetrahydrofolate + H2O -> Formate + H+ + 5,6,7,8-Tetrahydrofolate  (cytosol)
   Genes: k141_26_108

5. Formate-tetrahydrofolate ligase, EC 6.3.4.3
   ATP + Formate + 5,6,7,8-Tetrahydrofolate -> 10-Formyltetrahydrofolate + ADP + Phosphate  (cytosol)
   Genes: k141_25_5 or k141_68_7

6. Glycine Cleavage System, EC 1.4.4.2, 1.8.1.4, 2.1.2.10
   Glycine + NAD+ + 5,6,7,8-Tetrahydrofolate -> CO2 + 5,10-Methylenetetrahydrofolate + NADH + Ammonium  (cytosol)
   Genes: k141_147_6 or k141_74_11

7. Methylenetetrahydrofolate dehydrogenase (NADP), EC 1.5.1.5
   5,10-Methylenetetrahydrofolate + NADP+ <-> 5,10-Methenyltetrahydrofolate + NADPH  (cytosol)
   Genes: k141_25_5 or k141_68_7

8. Tetrahydrofolate aminomethyltransferase, EC 2.1.2.10
   H2O + 5,10-Methenyltetrahydrofolate -> 5-Formyltetrahydrofolate + H+  (cytosol)
   Genes: k141_133_23

9. Methylenetetrahydrofolate dehydrogenase  NAD, EC 1.5.1.15
   5,10-Methylenetetrahydrofolate + NAD+ -> 5,10-Methenyltetrahydrofolate + NADH  (cytosol)
   Genes: k141_140_21 or k141_68_7

10. 5 10 methylenetetrahydrofolatereductase  NADPH, EC 1.5.1.20
   2 H+ + 5,10-Methylenetetrahydrofolate + NADPH -> 5-Methyltetrahydrofolate + NADP+  (cytosol)
   Genes: k141_151_225 or k141_151_227

Genes: k141_9_38, k141_26_108, k141_25_5, k141_68_7, k141_112_28, k141_19_5, k141_147_6, k141_74_11, k141_140_21, k141_151_225, k141_151_227, k141_133_23

Subsystem: Folate Metabolism